Cardiolipin Biosynthesis CL(i-13:0/i-17:0/a-21:0/i-18:0) (SMP0058590, PW059515)

Organism: Homo sapiens
Category: Disease

Summary
Cardiolipin (CL) is an important component of the inner mitochondrial membrane where it constitutes about 20% of the total lipid composition. It is essential for the optimal function of numerous enzymes that are involved in mitochondrial energy metabolism. (Wikipedia) Cardiolipin biosynthesis occurs mainly in the mitochondria, but there also exists an alternative synthesis route for CDP-diacylglycerol that takes place in the endoplasmic reticulum. This second route may supplement this pathway. All membrane-localized enzymes are coloured dark green in the image. First, dihydroxyacetone phosphate (or glycerone phosphate) from glycolysis is used by the cytosolic enzyme glycerol-3-phosphate dehydrogenase [NAD(+)] to synthesize sn-glycerol 3-phosphate. Second, the mitochondrial outer membrane enzyme glycerol-3-phosphate acyltransferase esterifies an acyl-group to the sn-1 position of sn-glycerol 3-phosphate to form 1-acyl-sn-glycerol 3-phosphate (lysophosphatidic acid or LPA). Third, the enzyme 1-acyl-sn-glycerol-3-phosphate acyltransferase converts LPA into phosphatidic acid (PA or 1,2-diacyl-sn-glycerol 3-phosphate) by esterifying an acyl-group to the sn-2 position of the glycerol backbone. PA is then transferred to the inner mitochondrial membrane to continue cardiolipin synthesis. Fourth, magnesium-dependent phosphatidate cytidylyltransferase catalyzes the conversion of PA into CDP-diacylglycerol. Fifth, CDP-diacylglycerol--glycerol-3-phosphate 3-phosphatidyltransferase synthesizes phosphatidylglycerophosphate (PGP). Sixth, phosphatidylglycerophosphatase and protein-tyrosine phosphatase dephosphorylates PGP to form phosphatidylglycerol (PG). Last, cardiolipin synthase catalyzes the synthesis of cardiolipin by transferring a phosphatidyl group from a second CDP-diacylglycerol to PG. It requires a divalent metal cation cofactor. Newly synthesized cardiolipins undergo remodeling, a process carried out by the enzyme tafazzin. A mutated tafazzin gene disrupts this post-synthetic remodeling and causes Barth syndrome (BTHS), an X-linked human disease (PMID: 16973164). BTHS patients seem to lack acyl specificity and consequently, many potential cardiolipin species can exist (PMID: 16226238).

Steps
1. NADH + Dihydroxyacetone phosphate + Hydrogen Ion => NAD + Glycerol 3-phosphate; catalyst: Glycerol-3-phosphate dehydrogenase [NAD(+)], cytoplasmic (GPD1)
2. Isotridecanoyl-CoA + Glycerol 3-phosphate => Coenzyme A + LPA(i-13:0/0:0); catalyst: Glycerol-3-phosphate acyltransferase 1, mitochondrial (GPAM)
3. LPA(i-13:0/0:0) + Isoheptadecanoyl-CoA => Coenzyme A + PA(i-13:0/i-17:0); catalyst: 1-acyl-sn-glycerol-3-phosphate acyltransferase epsilon (AGPAT5)
4. Cytidine triphosphate + PA(i-13:0/i-17:0) => CDP-DG(i-13:0/i-17:0) + Pyrophosphate; catalyst: Phosphatidate cytidylyltransferase 2 (CDS2); EC 2.7.7.41
5. CDP-DG(i-13:0/i-17:0) + Glycerol 3-phosphate => Cytidine monophosphate + PGP(i-13:0/i-17:0); catalyst: CDP-diacylglycerol--glycerol-3-phosphate 3-phosphatidyltransferase, mitochondrial (PGS1); EC 2.7.8.5
6. Water + PGP(i-13:0/i-17:0) => PG(i-13:0/i-17:0) + Phosphate; catalyst: Phosphatidylglycerophosphatase and protein-tyrosine phosphatase 1 (PTPMT1)
7. PG(i-13:0/i-17:0) + CDP-DG(a-21:0/i-18:0) => CL(i-13:0/i-17:0/a-21:0/i-18:0) + Cytidine monophosphate; catalyst: Cardiolipin synthase (CRLS1)

Linked pathways
Glycolysis via Dihydroxyacetone phosphate

Proteins
Phosphatidate cytidylyltransferase 2 (CDS2, O95674); Cardiolipin synthase (CRLS1, Q9UJA2); CDP-diacylglycerol--glycerol-3-phosphate 3-phosphatidyltransferase, mitochondrial (PGS1, Q32NB8); Glycerol-3-phosphate acyltransferase 1, mitochondrial (GPAM, Q9HCL2); Glycerol-3-phosphate dehydrogenase [NAD(+)], cytoplasmic (GPD1, P21695); Phosphatidylglycerophosphatase and protein-tyrosine phosphatase 1 (PTPMT1, Q8WUK0); 1-acyl-sn-glycerol-3-phosphate acyltransferase epsilon (AGPAT5, Q9NUQ2)

Metabolites
CDP-DG(a-21:0/i-18:0); CDP-DG(i-13:0/i-17:0); CL(i-13:0/i-17:0/a-21:0/i-18:0); Coenzyme A; Cytidine monophosphate; Cytidine triphosphate; Dihydroxyacetone phosphate; Glycerol 3-phosphate; Hydrogen Ion; Isoheptadecanoyl-CoA; Isotridecanoyl-CoA; LPA(i-13:0/0:0); NAD; NADH; PA(i-13:0/i-17:0); PG(i-13:0/i-17:0); PGP(i-13:0/i-17:0); Phosphate; Pyrophosphate; Water

References
PMID 16678169, PMID 21173190, PMID 22409430, PMID 18238778, PMID 16460752, PMID 24549054, PMID 7772607, PMID 14702039, PMID 17974005